Biosynthesis of amino acids in Lactiplantibacillus plantarum WCFS1
Subsystem of model_Lplantarum_diamond_auto (BioSystemsUM/merlinv4_paper), a genome-scale metabolic model of Lactiplantibacillus plantarum WCFS1. It holds 88 reactions and 106 genes.

1. ATP + L-Aspartate + Ammonia <=> AMP + Diphosphate + L-Asparagine (R00483__in), EC 6.3.1.1, 6.3.5.4
   L-Aspartate + Ammonia + ATP ⇌ Diphosphate + L-Asparagine + AMP  (inside)
   Genes: lp_0980 or lp_3085 or lp_0957
   KEGG R00483

2. ATP + L-Aspartate + L-Glutamine + H2O <=> AMP + Diphosphate + L-Asparagine + L-Glutamate (R00578__in), EC 6.3.5.4
   L-Aspartate + H2O + ATP + L-Glutamine ⇌ Diphosphate + L-Asparagine + L-Glutamate + AMP  (inside)
   Genes: lp_0980 or lp_3085
   KEGG R00578

3. L-Tyrosine + 2-Oxoglutarate <=> 3-(4-Hydroxyphenyl)pyruvate + L-Glutamate (R00734__in), EC 2.6.1.57, 2.6.1.5, 2.6.1.1, 2.6.1.9
   L-Tyrosine + 2-Oxoglutarate ⇌ L-Glutamate + 3-(4-Hydroxyphenyl)pyruvate  (inside)
   Genes: lp_2551 or lp_1410
   KEGG R00734

4. L-Valine + 2-Oxoglutarate <=> 3-Methyl-2-oxobutanoic acid + L-Glutamate (R01214__in), EC 2.6.1.42, 2.6.1.6
   2-Oxoglutarate + L-Valine ⇌ L-Glutamate + 3-Methyl-2-oxobutanoic acid  (inside)
   Genes: lp_2390
   KEGG R01214

5. L-Histidinol phosphate + 2-Oxoglutarate <=> 3-(Imidazol-4-yl)-2-oxopropyl phosphate + L-Glutamate (R03243__in), EC 2.6.1.9
   L-Histidinol phosphate + 2-Oxoglutarate ⇌ L-Glutamate + 3-(Imidazol-4-yl)-2-oxopropyl phosphate  (inside)
   Genes: lp_2551
   KEGG R03243

6. L-Aspartate + 2-Oxoglutarate <=> Oxaloacetate + L-Glutamate (R00355__in), EC 2.6.1.1
   L-Aspartate + 2-Oxoglutarate ⇌ L-Glutamate + Oxaloacetate  (inside)
   Genes: lp_1410
   KEGG R00355

7. L-Leucine + 2-Oxoglutarate <=> 4-Methyl-2-oxopentanoate + L-Glutamate (R01090__in), EC 2.6.1.42, 2.6.1.67, 2.6.1.6
   L-Leucine + 2-Oxoglutarate ⇌ L-Glutamate + 4-Methyl-2-oxopentanoate  (inside)
   Genes: lp_2390
   KEGG R01090

8. N-(5'-Phospho-D-1'-ribulosylformimino)-5-amino-1-(5''-phospho-D-ribosyl)-4-imidazolecarboxamide + L-Glutamine <=> D-erythro-1-(Imidazol-4-yl)glycerol 3-phosphate + 1-(5'-Phosphoribosyl)-5-amino-4-imidazolecarboxamide + L-Glutamate (R04558__in), EC 4.3.2.10
   N-(5'-Phospho-D-1'-ribulosylformimino)-5-amino-1-(5''-phospho-D-ribosyl)-4-imidazolecarboxamide + L-Glutamine ⇌ 1-(5'-Phosphoribosyl)-5-amino-4-imidazolecarboxamide + L-Glutamate + D-erythro-1-(Imidazol-4-yl)glycerol 3-phosphate  (inside)
   Genes: lp_2554 and lp_2557
   KEGG R04558

9. L-Phenylalanine + 2-Oxoglutarate <=> Phenylpyruvate + L-Glutamate (R00694__in), EC 2.6.1.57, 2.6.1.5, 2.6.1.1, 2.6.1.9
   2-Oxoglutarate + L-Phenylalanine ⇌ L-Glutamate + Phenylpyruvate  (inside)
   Genes: lp_1410 or lp_2551
   KEGG R00694

10. O-Phospho-L-serine + 2-Oxoglutarate <=> 3-Phosphonooxypyruvate + L-Glutamate (R04173__in), EC 2.6.1.52
   O-Phospho-L-serine + 2-Oxoglutarate ⇌ 3-Phosphonooxypyruvate + L-Glutamate  (inside)
   Genes: lp_0204
   KEGG R04173

11. Chorismate + L-Glutamine <=> Anthranilate + Pyruvate + L-Glutamate (R00986__in), EC 4.1.3.27
   Chorismate + L-Glutamine ⇌ L-Glutamate + Anthranilate + Pyruvate  (inside)
   Genes: lp_1653 or lp_1652
   KEGG R00986

12. (S)-2-Acetolactate + CO2 <=> 2 Pyruvate (R00226__in), EC 2.2.1.6
   (S)-2-Acetolactate + CO2 ⇌ 2 Pyruvate  (inside)
   Genes: lp_0852 or lp_2629 or lp_3589 or lp_3587
   KEGG R00226

13. L-Cystathionine + H2O <=> L-Homocysteine + Ammonia + Pyruvate (R01286__in), EC 4.4.1.13
   H2O + L-Cystathionine ⇌ Ammonia + L-Homocysteine + Pyruvate  (inside)
   Genes: lp_2751 or lp_2888 or lp_3517 or lp_0255
   KEGG R01286

14. Pyruvate + 2-Oxobutanoate <=> (S)-2-Aceto-2-hydroxybutanoate + CO2 (R08648__in), EC 2.2.1.6
   2-Oxobutanoate + Pyruvate ⇌ (S)-2-Aceto-2-hydroxybutanoate + CO2  (inside)
   Genes: lp_3587 or lp_3589 or lp_2629 or lp_0852
   KEGG R08648

15. ATP + Pyruvate + HCO3- <=> ADP + Orthophosphate + Oxaloacetate (R00344__in), EC 6.4.1.1
   ATP + Pyruvate + HCO3- ⇌ ADP + Orthophosphate + Oxaloacetate  (inside)
   Genes: (lp_2136 and lp_0590) or lp_2136 or (lp_2136 and lp_1678)
   KEGG R00344

16. L-Serine <=> Pyruvate + Ammonia (R00220__in), EC 4.3.1.19, 4.3.1.17
   L-Serine ⇌ Ammonia + Pyruvate  (inside)
   Genes: lp_0505 or lp_0506
   KEGG R00220

17. ATP + Pyruvate <=> ADP + Phosphoenolpyruvate (R00200__in), EC 2.7.1.40
   ATP + Pyruvate ⇌ Phosphoenolpyruvate + ADP  (inside)
   Genes: lp_1897
   KEGG R00200

18. Phosphoenolpyruvate + Shikimate 3-phosphate <=> Orthophosphate + 5-O-(1-Carboxyvinyl)-3-phosphoshikimate (R03460__in), EC 2.5.1.19
   Phosphoenolpyruvate + Shikimate 3-phosphate ⇌ 5-O-(1-Carboxyvinyl)-3-phosphoshikimate + Orthophosphate  (inside)
   Genes: lp_2035
   KEGG R03460

19. 5-O-(1-Carboxyvinyl)-3-phosphoshikimate <=> Chorismate + Orthophosphate (R01714__in), EC 4.2.3.5
   5-O-(1-Carboxyvinyl)-3-phosphoshikimate ⇌ Chorismate + Orthophosphate  (inside)
   Genes: lp_2037
   KEGG R01714

20. Chorismate + Ammonia <=> Anthranilate + Pyruvate + H2O (R00985__in), EC 4.1.3.27
   Ammonia + Chorismate ⇌ H2O + Anthranilate + Pyruvate  (inside)
   Genes: lp_1653 or lp_1652
   KEGG R00985

21. L-Aspartate 4-semialdehyde + Pyruvate <=> (2S,4S)-4-Hydroxy-2,3,4,5-tetrahydrodipicolinate + H2O (R10147__in), EC 4.3.3.7
   L-Aspartate 4-semialdehyde + Pyruvate ⇌ H2O + (2S,4S)-4-Hydroxy-2,3,4,5-tetrahydrodipicolinate  (inside)
   Genes: lp_2685 or lp_2123
   KEGG R10147

22. 2,3,4,5-Tetrahydrodipicolinate + NADP+ + H2O <=> (2S,4S)-4-Hydroxy-2,3,4,5-tetrahydrodipicolinate + NADPH + H+ (R04199__in), EC 1.17.1.8
   H2O + 2,3,4,5-Tetrahydrodipicolinate + NADP+ ⇌ H+ + NADPH + (2S,4S)-4-Hydroxy-2,3,4,5-tetrahydrodipicolinate  (inside)
   Genes: lp_1874
   KEGG R04199

23. 2,3,4,5-Tetrahydrodipicolinate + NAD+ + H2O <=> (2S,4S)-4-Hydroxy-2,3,4,5-tetrahydrodipicolinate + NADH + H+ (R04198__in), EC 1.17.1.8
   H2O + 2,3,4,5-Tetrahydrodipicolinate + NAD+ ⇌ H+ + NADH + (2S,4S)-4-Hydroxy-2,3,4,5-tetrahydrodipicolinate  (inside)
   Genes: lp_1874
   KEGG R04198

24. N-(5-Phospho-D-ribosyl)anthranilate + Diphosphate <=> Anthranilate + 5-Phospho-alpha-D-ribose 1-diphosphate (R01073__in), EC 2.4.2.18
   Diphosphate + N-(5-Phospho-D-ribosyl)anthranilate ⇌ Anthranilate + 5-Phospho-alpha-D-ribose 1-diphosphate  (inside)
   Genes: lp_1654
   KEGG R01073

25. 1-(5-Phospho-D-ribosyl)-ATP + Diphosphate <=> ATP + 5-Phospho-alpha-D-ribose 1-diphosphate (R01071__in), EC 2.4.2.17
   Diphosphate + 1-(5-Phospho-D-ribosyl)-ATP ⇌ ATP + 5-Phospho-alpha-D-ribose 1-diphosphate  (inside)
   Genes: lp_2560
   KEGG R01071

26. ATP + D-Ribose 5-phosphate <=> AMP + 5-Phospho-alpha-D-ribose 1-diphosphate (R01049__in), EC 2.7.6.1
   ATP + D-Ribose 5-phosphate ⇌ AMP + 5-Phospho-alpha-D-ribose 1-diphosphate  (inside)
   Genes: lp_0471 or lp_2166
   KEGG R01049

27. 2-Phospho-D-glycerate <=> Phosphoenolpyruvate + H2O (R00658__in), EC 4.2.1.11
   2-Phospho-D-glycerate ⇌ Phosphoenolpyruvate + H2O  (inside)
   Genes: lp_0792 or lp_1920
   KEGG R00658

28. S-Ribosyl-L-homocysteine <=> (S)-4,5-Dihydroxypentane-2,3-dione + L-Homocysteine (R01291__in), EC 4.4.1.21
   S-Ribosyl-L-homocysteine ⇌ L-Homocysteine + (S)-4,5-Dihydroxypentane-2,3-dione  (inside)
   Genes: lp_0774
   KEGG R01291

29. 5-Methyltetrahydrofolate + L-Homocysteine <=> Tetrahydrofolate + L-Methionine (R00946__in), EC 2.1.1.13
   5-Methyltetrahydrofolate + L-Homocysteine ⇌ L-Methionine + Tetrahydrofolate  (inside)
   Genes: lp_1374
   KEGG R00946

30. Orthophosphate + Diphosphate + S-Adenosyl-L-methionine <=> ATP + L-Methionine + H2O (R00177__in), EC 2.5.1.6
   Diphosphate + S-Adenosyl-L-methionine + Orthophosphate ⇌ H2O + L-Methionine + ATP  (inside)
   Genes: lp_1301
   KEGG R00177

31. 5-Methyltetrahydropteroyltri-L-glutamate + L-Homocysteine <=> Tetrahydropteroyltri-L-glutamate + L-Methionine (R04405__in), EC 2.1.1.14
   L-Homocysteine + 5-Methyltetrahydropteroyltri-L-glutamate ⇌ L-Methionine + Tetrahydropteroyltri-L-glutamate  (inside)
   Genes: lp_1375
   KEGG R04405

32. 5,10-Methylenetetrahydrofolate + Glycine + H2O <=> Tetrahydrofolate + L-Serine (R00945__in), EC 2.1.2.1
   Glycine + H2O + 5,10-Methylenetetrahydrofolate ⇌ L-Serine + Tetrahydrofolate  (inside)
   Genes: lp_2375
   KEGG R00945

33. L-Serine + Indoleglycerol phosphate <=> L-Tryptophan + D-Glyceraldehyde 3-phosphate + H2O (R02722__in), EC 4.2.1.20
   Indoleglycerol phosphate + L-Serine ⇌ H2O + L-Tryptophan + D-Glyceraldehyde 3-phosphate  (inside)
   Genes: lp_1657 or (lp_1658 and lp_1657)
   KEGG R02722

34. D-Glyceraldehyde 3-phosphate <=> Glycerone phosphate (R01015__in), EC 5.3.1.1
   D-Glyceraldehyde 3-phosphate ⇌ Glycerone phosphate  (inside)
   Genes: lp_0791
   KEGG R01015

35. Sedoheptulose 7-phosphate + D-Glyceraldehyde 3-phosphate <=> D-Erythrose 4-phosphate + beta-D-Fructose 6-phosphate (R01827__in), EC 2.2.1.2
   Sedoheptulose 7-phosphate + D-Glyceraldehyde 3-phosphate ⇌ beta-D-Fructose 6-phosphate + D-Erythrose 4-phosphate  (inside)
   Genes: lp_3539
   KEGG R01827

36. beta-D-Fructose 6-phosphate + D-Glyceraldehyde 3-phosphate <=> D-Erythrose 4-phosphate + D-Xylulose 5-phosphate (R01830__in), EC 2.2.1.1
   beta-D-Fructose 6-phosphate + D-Glyceraldehyde 3-phosphate ⇌ D-Xylulose 5-phosphate + D-Erythrose 4-phosphate  (inside)
   Genes: lp_1083 or lp_3135 or lp_3538
   KEGG R01830

37. D-Ribulose 5-phosphate <=> D-Xylulose 5-phosphate (R01529__in), EC 5.1.3.1
   D-Ribulose 5-phosphate ⇌ D-Xylulose 5-phosphate  (inside)
   Genes: lp_1621
   KEGG R01529

38. Sedoheptulose 7-phosphate + D-Glyceraldehyde 3-phosphate <=> D-Ribose 5-phosphate + D-Xylulose 5-phosphate (R01641__in), EC 2.2.1.1
   Sedoheptulose 7-phosphate + D-Glyceraldehyde 3-phosphate ⇌ D-Xylulose 5-phosphate + D-Ribose 5-phosphate  (inside)
   Genes: lp_3135 or lp_1083 or lp_3538
   KEGG R01641

39. D-Ribose 5-phosphate <=> D-Ribulose 5-phosphate (R01056__in), EC 5.3.1.6
   D-Ribose 5-phosphate ⇌ D-Ribulose 5-phosphate  (inside)
   Genes: lp_0602
   KEGG R01056

40. ATP + beta-D-Fructose 6-phosphate <=> ADP + beta-D-Fructose 1,6-bisphosphate (R04779__in), EC 2.7.1.11
   ATP + beta-D-Fructose 6-phosphate ⇌ beta-D-Fructose 1,6-bisphosphate + ADP  (inside)
   Genes: lp_1898
   KEGG R04779

41. D-Glyceraldehyde 3-phosphate + Orthophosphate + NAD+ <=> 3-Phospho-D-glyceroyl phosphate + NADH + H+ (R01061__in), EC 1.2.1.59, 1.2.1.12
   NAD+ + Orthophosphate + D-Glyceraldehyde 3-phosphate ⇌ H+ + NADH + 3-Phospho-D-glyceroyl phosphate  (inside)
   Genes: lp_0789
   KEGG R01061

42. ATP + 3-Phospho-D-glycerate <=> ADP + 3-Phospho-D-glyceroyl phosphate (R01512__in), EC 2.7.2.3
   ATP + 3-Phospho-D-glycerate ⇌ ADP + 3-Phospho-D-glyceroyl phosphate  (inside)
   Genes: lp_0790
   KEGG R01512

43. L-Serine + Acetyl-CoA <=> O-Acetyl-L-serine + CoA (R00586__in), EC 2.3.1.30
   L-Serine + Acetyl-CoA ⇌ O-Acetyl-L-serine + CoA  (inside)
   Genes: lp_0254
   KEGG R00586

44. O-Acetyl-L-serine + Hydrogen sulfide <=> L-Cysteine + Acetate (R00897__in), EC 2.5.1.65, 2.5.1.47
   Hydrogen sulfide + O-Acetyl-L-serine ⇌ Acetate + L-Cysteine  (inside)
   Genes: lp_2536 or lp_0256
   KEGG R00897

45. N6-Acetyl-LL-2,6-diaminoheptanedioate + H2O <=> Acetate + LL-2,6-Diaminoheptanedioate (R02733__in), EC 3.5.1.47
   N6-Acetyl-LL-2,6-diaminoheptanedioate + H2O ⇌ Acetate + LL-2,6-Diaminoheptanedioate  (inside)
   Genes: lp_1664 or lp_3044 or lp_2263
   KEGG R02733

46. N-Succinyl-LL-2,6-diaminoheptanedioate + H2O <=> Succinate + LL-2,6-Diaminoheptanedioate (R02734__in), EC 3.5.1.18
   H2O + N-Succinyl-LL-2,6-diaminoheptanedioate ⇌ LL-2,6-Diaminoheptanedioate + Succinate  (inside)
   Genes: lp_1923 or lp_2855
   KEGG R02734

47. O-Succinyl-L-homoserine + L-Cysteine <=> L-Cystathionine + Succinate (R03260__in), EC 2.5.1.48
   L-Cysteine + O-Succinyl-L-homoserine ⇌ Succinate + L-Cystathionine  (inside)
   Genes: lp_2634
   KEGG R03260

48. LL-2,6-Diaminoheptanedioate <=> meso-2,6-Diaminoheptanedioate (R02735__in), EC 5.1.1.7
   LL-2,6-Diaminoheptanedioate ⇌ meso-2,6-Diaminoheptanedioate  (inside)
   Genes: lp_2185
   KEGG R02735

49. meso-2,6-Diaminoheptanedioate <=> L-Lysine + CO2 (R00451__in), EC 4.1.1.20
   meso-2,6-Diaminoheptanedioate ⇌ L-Lysine + CO2  (inside)
   Genes: lp_1713
   KEGG R00451

50. LysW-gamma-L-lysine + H2O <=> L-Lysine + alpha-Aminoadipate carrier protein LysW (R09779__in), EC 3.5.1.130
   H2O + LysW-gamma-L-lysine ⇌ alpha-Aminoadipate carrier protein LysW + L-Lysine  (inside)
   Genes: lp_0488
   KEGG R09779

51. LysW-L-ornithine + H2O <=> L-Ornithine + alpha-Aminoadipate carrier protein LysW (R10933__in), EC 3.5.1.132
   H2O + LysW-L-ornithine ⇌ alpha-Aminoadipate carrier protein LysW + L-Ornithine  (inside)
   Genes: lp_0488
   KEGG R10933

52. Carbamoyl phosphate + L-Ornithine <=> Orthophosphate + L-Citrulline (R01398__in), EC 2.1.3.3
   Carbamoyl phosphate + L-Ornithine ⇌ L-Citrulline + Orthophosphate  (inside)
   Genes: lp_0532
   KEGG R01398

53. ATP + L-Citrulline + L-Aspartate <=> AMP + Diphosphate + N-(L-Arginino)succinate (R01954__in), EC 6.3.4.5
   L-Aspartate + ATP + L-Citrulline ⇌ Diphosphate + AMP + N-(L-Arginino)succinate  (inside)
   Genes: lp_0775
   KEGG R01954

54. N-(L-Arginino)succinate <=> Fumarate + L-Arginine (R01086__in), EC 4.3.2.1
   N-(L-Arginino)succinate ⇌ L-Arginine + Fumarate  (inside)
   Genes: lp_0776
   KEGG R01086

55. LL-2,6-Diaminoheptanedioate + 2-Oxoglutarate <=> 2,3,4,5-Tetrahydrodipicolinate + L-Glutamate + H2O (R07613__in), EC 2.6.1.83
   LL-2,6-Diaminoheptanedioate + 2-Oxoglutarate ⇌ L-Glutamate + H2O + 2,3,4,5-Tetrahydrodipicolinate  (inside)
   Genes: lp_0339
   KEGG R07613

56. ATP + L-Glutamate <=> ADP + L-Glutamyl 5-phosphate (R00239__in), EC 2.7.2.11
   L-Glutamate + ATP ⇌ L-Glutamyl 5-phosphate + ADP  (inside)
   Genes: lp_0016
   KEGG R00239

57. L-Glutamate 5-semialdehyde + Orthophosphate + NADP+ <=> L-Glutamyl 5-phosphate + NADPH + H+ (R03313__in), EC 1.2.1.41
   L-Glutamate 5-semialdehyde + NADP+ + Orthophosphate ⇌ H+ + L-Glutamyl 5-phosphate + NADPH  (inside)
   Genes: lp_0017
   KEGG R03313

58. N-Acetylornithine + 2-Oxoglutarate <=> N-Acetyl-L-glutamate 5-semialdehyde + L-Glutamate (R02283__in), EC 2.6.1.11
   N-Acetylornithine + 2-Oxoglutarate ⇌ L-Glutamate + N-Acetyl-L-glutamate 5-semialdehyde  (inside)
   Genes: lp_1721 or lp_0531
   KEGG R02283

59. L-Isoleucine + 2-Oxoglutarate <=> (S)-3-Methyl-2-oxopentanoic acid + L-Glutamate (R02199__in), EC 2.6.1.42
   L-Isoleucine + 2-Oxoglutarate ⇌ L-Glutamate + (S)-3-Methyl-2-oxopentanoic acid  (inside)
   Genes: lp_2390
   KEGG R02199

60. ATP + L-Glutamate + Ammonia <=> ADP + Orthophosphate + L-Glutamine (R00253__in), EC 6.3.1.2
   L-Glutamate + Ammonia + ATP ⇌ ADP + Orthophosphate + L-Glutamine  (inside)
   Genes: lp_1581
   KEGG R00253

61. N-Acetyl-L-glutamate 5-semialdehyde + Orthophosphate + NADP+ <=> N-Acetyl-L-glutamate 5-phosphate + NADPH + H+ (R03443__in), EC 1.2.1.38
   NADP+ + Orthophosphate + N-Acetyl-L-glutamate 5-semialdehyde ⇌ H+ + NADPH + N-Acetyl-L-glutamate 5-phosphate  (inside)
   Genes: lp_0487 or lp_0528
   KEGG R03443

62. ATP + N-Acetyl-L-glutamate <=> ADP + N-Acetyl-L-glutamate 5-phosphate (R02649__in), EC 2.7.2.8
   N-Acetyl-L-glutamate + ATP ⇌ ADP + N-Acetyl-L-glutamate 5-phosphate  (inside)
   Genes: lp_0530
   KEGG R02649

63. 2,3,4,5-Tetrahydrodipicolinate + Acetyl-CoA + H2O <=> N-Acetyl-L-2-amino-6-oxopimelate + CoA (R04364__in), EC 2.3.1.89
   H2O + 2,3,4,5-Tetrahydrodipicolinate + Acetyl-CoA ⇌ N-Acetyl-L-2-amino-6-oxopimelate + CoA  (inside)
   Genes: lp_2264
   KEGG R04364

64. O-Phospho-L-serine + Hydrogen sulfide <=> L-Cysteine + Orthophosphate (R07274__in), EC 2.5.1.65, 2.5.1.47
   Hydrogen sulfide + O-Phospho-L-serine ⇌ L-Cysteine + Orthophosphate  (inside)
   Genes: lp_0256
   KEGG R07274

65. 3-Phospho-D-glycerate + NAD+ <=> 3-Phosphonooxypyruvate + NADH + H+ (R01513__in), EC 1.1.1.95
   NAD+ + 3-Phospho-D-glycerate ⇌ 3-Phosphonooxypyruvate + H+ + NADH  (inside)
   Genes: lp_0203
   KEGG R01513

66. D-erythro-1-(Imidazol-4-yl)glycerol 3-phosphate <=> 3-(Imidazol-4-yl)-2-oxopropyl phosphate + H2O (R03457__in), EC 4.2.1.19
   D-erythro-1-(Imidazol-4-yl)glycerol 3-phosphate ⇌ H2O + 3-(Imidazol-4-yl)-2-oxopropyl phosphate  (inside)
   Genes: lp_2558
   KEGG R03457

67. Prephenate + NAD+ <=> 3-(4-Hydroxyphenyl)pyruvate + CO2 + NADH + H+ (R01728__in), EC 1.3.1.12
   Prephenate + NAD+ ⇌ H+ + NADH + 3-(4-Hydroxyphenyl)pyruvate + CO2  (inside)
   Genes: lp_2034
   KEGG R01728

68. L-Homoserine + NADP+ <=> L-Aspartate 4-semialdehyde + NADPH + H+ (R01775__in), EC 1.1.1.3
   NADP+ + L-Homoserine ⇌ H+ + L-Aspartate 4-semialdehyde + NADPH  (inside)
   Genes: lp_2535 or lp_0571
   KEGG R01775

69. L-Homoserine + NAD+ <=> L-Aspartate 4-semialdehyde + NADH + H+ (R01773__in), EC 1.1.1.3
   NAD+ + L-Homoserine ⇌ H+ + L-Aspartate 4-semialdehyde + NADH  (inside)
   Genes: lp_2535 or lp_0571
   KEGG R01773

70. L-Aspartate 4-semialdehyde + Orthophosphate + NADP+ <=> 4-Phospho-L-aspartate + NADPH + H+ (R02291__in), EC 1.2.1.11
   NADP+ + L-Aspartate 4-semialdehyde + Orthophosphate ⇌ H+ + 4-Phospho-L-aspartate + NADPH  (inside)
   Genes: lp_2570 or lp_1346
   KEGG R02291

71. ATP + L-Aspartate <=> ADP + 4-Phospho-L-aspartate (R00480__in), EC 2.7.2.4
   L-Aspartate + ATP ⇌ ADP + 4-Phospho-L-aspartate  (inside)
   Genes: lp_0979
   KEGG R00480

72. 2-Phospho-D-glycerate <=> 3-Phospho-D-glycerate (R01518__in), EC 5.4.2.12, 5.4.2.11
   2-Phospho-D-glycerate ⇌ 3-Phospho-D-glycerate  (inside)
   Genes: lp_3170 or lp_0597
   KEGG R01518

73. 1-(5-Phospho-D-ribosyl)-ATP + H2O <=> Phosphoribosyl-AMP + Diphosphate (R04035__in), EC 3.6.1.31
   H2O + 1-(5-Phospho-D-ribosyl)-ATP ⇌ Diphosphate + Phosphoribosyl-AMP  (inside)
   Genes: lp_2552
   KEGG R04035

74. Phosphoribosyl-AMP + H2O <=> 5-(5-Phospho-D-ribosylaminoformimino)-1-(5-phosphoribosyl)-imidazole-4-carboxamide (R04037__in), EC 3.5.4.19
   H2O + Phosphoribosyl-AMP ⇌ 5-(5-Phospho-D-ribosylaminoformimino)-1-(5-phosphoribosyl)-imidazole-4-carboxamide  (inside)
   Genes: lp_2553
   KEGG R04037

75. 5-(5-Phospho-D-ribosylaminoformimino)-1-(5-phosphoribosyl)-imidazole-4-carboxamide <=> N-(5'-Phospho-D-1'-ribulosylformimino)-5-amino-1-(5''-phospho-D-ribosyl)-4-imidazolecarboxamide (R04640__in), EC 5.3.1.16
   5-(5-Phospho-D-ribosylaminoformimino)-1-(5-phosphoribosyl)-imidazole-4-carboxamide ⇌ N-(5'-Phospho-D-1'-ribulosylformimino)-5-amino-1-(5''-phospho-D-ribosyl)-4-imidazolecarboxamide  (inside)
   Genes: lp_2556
   KEGG R04640

76. ATP + L-Homoserine <=> ADP + O-Phospho-L-homoserine (R01771__in), EC 2.7.1.39
   ATP + L-Homoserine ⇌ ADP + O-Phospho-L-homoserine  (inside)
   Genes: lp_0572
   KEGG R01771

77. O-Phospho-L-homoserine + H2O <=> L-Threonine + Orthophosphate (R01466__in), EC 4.2.3.1
   H2O + O-Phospho-L-homoserine ⇌ L-Threonine + Orthophosphate  (inside)
   Genes: lp_2758
   KEGG R01466

78. 2-Dehydro-3-deoxy-D-arabino-heptonate 7-phosphate <=> 3-Dehydroquinate + Orthophosphate (R03083__in), EC 4.2.3.4
   2-Dehydro-3-deoxy-D-arabino-heptonate 7-phosphate ⇌ 3-Dehydroquinate + Orthophosphate  (inside)
   Genes: lp_1086
   KEGG R03083

79. 3-Dehydroquinate <=> 3-Dehydroshikimate + H2O (R03084__in), EC 4.2.1.10
   3-Dehydroquinate ⇌ H2O + 3-Dehydroshikimate  (inside)
   Genes: lp_3493
   KEGG R03084

80. Shikimate + NADP+ <=> 3-Dehydroshikimate + NADPH + H+ (R02413__in), EC 1.1.1.282, 1.1.1.25
   Shikimate + NADP+ ⇌ H+ + NADPH + 3-Dehydroshikimate  (inside)
   Genes: lp_1084 or lp_3498 or lp_3499 or lp_3494
   KEGG R02413

81. L-Histidinol phosphate + H2O <=> L-Histidinol + Orthophosphate (R03013__in), EC 3.1.3.15
   H2O + L-Histidinol phosphate ⇌ L-Histidinol + Orthophosphate  (inside)
   Genes: lp_2563
   KEGG R03013

82. L-Histidinol + 2 NAD+ + H2O <=> L-Histidine + 2 NADH + 2 H+ (R01158__in), EC 1.1.1.23
   L-Histidinol + H2O + 2 NAD+ ⇌ 2 H+ + L-Histidine + 2 NADH  (inside)
   Genes: lp_2559
   KEGG R01158

83. S-Adenosyl-L-homocysteine + H2O <=> S-Ribosyl-L-homocysteine + Adenine (R00194__in), EC 3.2.2.9
   H2O + S-Adenosyl-L-homocysteine ⇌ S-Ribosyl-L-homocysteine + Adenine  (inside)
   Genes: lp_2181
   KEGG R00194

84. L-Proline + NADP+ <=> (S)-1-Pyrroline-5-carboxylate + NADPH + H+ (R01251__in), EC 1.5.1.2
   NADP+ + L-Proline ⇌ H+ + NADPH + (S)-1-Pyrroline-5-carboxylate  (inside)
   Genes: lp_0561
   KEGG R01251

85. L-Proline + NAD+ <=> (S)-1-Pyrroline-5-carboxylate + NADH + H+ (R01248__in), EC 1.5.1.2
   NAD+ + L-Proline ⇌ H+ + NADH + (S)-1-Pyrroline-5-carboxylate  (inside)
   Genes: lp_0561
   KEGG R01248

86. ATP + Shikimate <=> ADP + Shikimate 3-phosphate (R02412__in), EC 2.7.1.71
   Shikimate + ATP ⇌ ADP + Shikimate 3-phosphate  (inside)
   Genes: lp_2033
   KEGG R02412

87. N-(5-Phospho-D-ribosyl)anthranilate <=> 1-(2-Carboxyphenylamino)-1-deoxy-D-ribulose 5-phosphate (R03509__in), EC 5.3.1.24
   N-(5-Phospho-D-ribosyl)anthranilate ⇌ 1-(2-Carboxyphenylamino)-1-deoxy-D-ribulose 5-phosphate  (inside)
   Genes: lp_1656 or lp_2556
   KEGG R03509

88. 1-(2-Carboxyphenylamino)-1-deoxy-D-ribulose 5-phosphate <=> Indoleglycerol phosphate + CO2 + H2O (R03508__in), EC 4.1.1.48
   1-(2-Carboxyphenylamino)-1-deoxy-D-ribulose 5-phosphate ⇌ H2O + Indoleglycerol phosphate + CO2  (inside)
   Genes: lp_1655
   KEGG R03508